AGORA2 Escherichia coli KTE46: Urea cycle
Organism: Escherichia coli KTE46
8 reactions and 19 genes.

- Acetyl-CoA + L-glutamate → N-acetyl-L-glutamate(2-) + Coenzyme A + proton in the cytosol. N-acetylglutamate synthase (EC 2.3.1.1), encoded by 1182653.3.2840_1.peg.
- N(2)-acetyl-L-ornithine + Water ⇌ Acetate + Ornithine in the cytosol. Acetylornithine deacetylase, reversible (EC 3.5.1.14, 3.5.1.16), encoded by 1182653.3.1679_10.peg or 1182653.3.2676_14.peg or 1182653.3.3414_8.peg.
- L-arginine + Glycine ⇌ guanidinoacetic acid + Ornithine in the cytosol. Glycine Amidinotransferase, Cytosolic (EC 2.1.4.1), encoded by A1S1_RS11115 or A1S1_RS19365 or A1S1_RS03270 or A1S1_RS00980.
- Carbamoyl phosphate + Ornithine ⇌ L-citrulline + proton + hydrogenphosphate in the cytosol. ornithine carbamoyltransferase (EC 2.1.3.3), encoded by 1182653.3.4381_21.peg or 1182653.3.4386_21.peg.
- proton + Ornithine → Carbon dioxide + Putrescine in the cytosol. Ornithine Decarboxylase (EC 4.1.1.17), encoded by (WP_001338015.1 or A1S1_RS08390 or A1S1_RS19935 or WP_001362902.1) or (A1S1_RS09015 or WP_001120722.1).
- S-Adenosylmethioninamine + Putrescine → 5-Methylthioadenosine + proton + Spermidine in the cytosol. Spermidine Synthase (EC 2.5.1.16), encoded by WP_000818404.1 or A1S1_RS00415.
- 2-acetamido-5-oxopentanoate + Nicotinamide adenine dinucleotide phosphate + hydrogenphosphate ⇌ N-acetyl-L-gamma-glutamyl phosphate(3-) + proton + Nicotinamide adenine dinucleotide phosphate - reduced in the cytosol. N-acetyl-g-glutamyl-phosphate reductase (EC 1.2.1.38), encoded by 1182653.3.4060_5.peg.
- L-Glutamate 5-semialdehyde → 1-Pyrroline-5-carboxylate + Water + proton in the cytosol. L-Glutamate 5-Semialdehyde Dehydratase (Spontaneous), no gene assigned.